AGORA2 Bacteroides faecis MAJ27: Fructose and mannose metabolism
Organism: Bacteroides faecis MAJ27
16 reactions and 25 genes.

reaction | equation | compartment | EC | gene rule | PMID
FBA2: D-Fructose 1-Phosphate D-Glyceraldehyde-3-Phosphate-Lyase | D-Fructose 1-phosphate <-> Dihydroxyacetone phosphate + D-Glyceraldehyde | cytosol | 4.1.2.13 | g.23927.CDS.4334 | -
FCLPA: L-fuculose 1-phosphate aldolase | L-Fuculose 1-phosphate <-> Dihydroxyacetone phosphate + (S)-lactaldehyde | cytosol | 4.1.2.17 | g.23927.CDS.3844 | -
RMPA: Rhamnulose-1-phosphate aldolase | L-Rhamnulose 1-phosphate <-> Dihydroxyacetone phosphate + (S)-lactaldehyde | cytosol | 4.1.2.19 | g.23927.CDS.1405 | -
TRIOK: Triokinase | ATP + D-Glyceraldehyde -> ADP + Glyceraldehyde 3-phosphate + H+ | cytosol | 2.7.1.28 | g.23927.CDS.3317 | -
FCI: L-fucose isomerase | L-fucose <-> L-fuculose | cytosol | 5.3.1.25 | g.23927.CDS.3356 | -
FCLK: L-fuculokinase | ATP + L-fuculose -> ADP + L-Fuculose 1-phosphate + H+ | cytosol | 2.7.1.51 | g.23927.CDS.3745 | -
HEX4: Hexokinase (D-Mannose:ATP) | ATP + D-Mannose -> ADP + H+ + D-Mannose 6-phosphate | cytosol | 2.7.1.1, 2.7.1.7 | - | -
MAN6PI: Mannose-6-Phosphate Isomerase | D-Mannose 6-phosphate <-> D-Fructose 6-phosphate | cytosol | 5.3.1.8 | g.23927.CDS.2115 or g.23927.CDS.4305 | -
MAN1PT2: Mannose-1-Phosphate Guanylyltransferase (GDP) | GDP + H+ + D-Mannose 1-phosphate -> GDP-alpha-D-mannose(2-) + phosphate | cytosol | 2.7.7.22 | (g.23927.CDS.4317 or g.23927.CDS.2963 or g.23927.CDS.4326 or g.23927.CDS.156) or (g.23927.CDS.4326 or g.23927.CDS.156 or g.23927.CDS.4317 or g.23927.CDS.2963) | -
GMAND: GDP-D-Mannose Dehydratase | GDP-alpha-D-mannose(2-) -> GDP-4-dehydro-6-deoxy-alpha-D-mannose(2-) + H2O | cytosol | 4.2.1.47 | g.23927.CDS.2088 or g.23927.CDS.3582 | -
GFUCS: GDP-L-Fucose Synthase | GDP-4-dehydro-6-deoxy-alpha-D-mannose(2-) + H+ + NADPH -> GDP-L-fucose(2-) + NADP+ | cytosol | 1.1.1.271 | g.23927.CDS.3666 or g.23927.CDS.2662 | -
MANA4: Alpha-galactosidase (EC 3.2.1.22) | H2O + mannotriose (beta-1,4) <-> D-Galactose + Melibiose | cytosol | 3.2.1.22 | g.23927.CDS.617 or g.23927.CDS.331 or g.23927.CDS.539 or g.23927.CDS.587 or g.23927.CDS.929 | -
RMI: L-rhamnose isomerase | L-Rhamnose <-> L-Rhamnulose | cytosol | 5.3.1.14 | g.23927.CDS.1612 or g.23927.CDS.1612 | -
RMK: rhamnulokinase | ATP + L-Rhamnulose -> ADP + H+ + L-Rhamnulose 1-phosphate | cytosol | 2.7.1.5 | g.23927.CDS.1799 | -
XYLI2: xylose isomerase | D-glucose <-> D-Fructose | cytosol | 5.3.1.5 | g.23927.CDS.3870 or g.23927.CDS.4616 | -
HEX7: Hexokinase (D-Fructose:ATP) | ATP + D-Fructose -> ADP + D-Fructose 6-phosphate + H+ | cytosol | 2.7.1.1, 2.7.1.4 | - | -

Genes: g.23927.CDS.4334, g.23927.CDS.3356, g.23927.CDS.3745, g.23927.CDS.3844, g.23927.CDS.3666, g.23927.CDS.2662, g.23927.CDS.2088, g.23927.CDS.3582, g.23927.CDS.4317, g.23927.CDS.2963, g.23927.CDS.4326, g.23927.CDS.156, g.23927.CDS.2115, g.23927.CDS.4305, g.23927.CDS.617, g.23927.CDS.331, g.23927.CDS.539, g.23927.CDS.587, g.23927.CDS.929, g.23927.CDS.1612, g.23927.CDS.1799, g.23927.CDS.1405, g.23927.CDS.3317, g.23927.CDS.3870, g.23927.CDS.4616